Enterobacter-Hormaechei (paromita98/RECONSTRUCTION-OF-GENOME-SCALE-METABOLIC-MODEL): stearate biosynthesis III (fungi)
Organism: Enterobacter hormaechei
42 reactions and 11 genes.

- H2O + Palmitoyl-CoA -> H+ + CoA + Palmitate in the cytosol. Palmitoyl-CoA hydrolase (EC 3.1.2.2), encoded by NZ_CP035385_1_1106797_1106177. KEGG R01274; MetaNetX MNXR99131.
- H+ + NADH + But-2-enoyl-[acyl-carrier protein] -> NAD + Butyryl-ACP in the cytosol. Butyryl-[acyl-carrier protein]:malonyl-CoA C-acyltransferase(decarboxylating, oxoacyl- and enoyl-reducing) (EC 1.3.1.9), encoded by NZ_CP035385_1_2596320_2597096 or NZ_CP035385_1_2785004_2783322. KEGG R04429; MetaNetX MNXR108883.
- H+ + Butyryl-ACP + Malonyl-acyl-carrierprotein- -> CO2 + 3-Oxohexanoyl-[acp] + ACP in the cytosol. butyryl-[acyl-carrier protein]:malonyl-[acyl-carrier-protein] C-acyltransferase (decarboxylating) (EC 2.3.1.179, 2.3.1.41), encoded by NZ_CP035385_1_1709717_1710667 or NZ_CP035385_1_1712845_1714083 or NZ_CP035385_1_2785004_2783322 or NZ_CP035385_1_3328157_3326952 or NZ_CP035385_1_4512008_4513222. KEGG R04952; MetaNetX MNXR109245.
- NADP + D-3-Hydroxyhexanoyl-[acp] <-> H+ + NADPH + 3-Oxohexanoyl-[acp] in the cytosol. (3R)-3-Hydroxyhexanoyl-[acyl-carrier-protein]:NADP+ oxidoreductase (EC 1.1.1.100), encoded by NZ_CP035385_1_1711628_1712359 or NZ_CP035385_1_2785004_2783322. KEGG R04953; MetaNetX MNXR94952.
- Acetyl-CoA + ACP <-> CoA + Acetyl-ACP in the cytosol. acetyl-CoA:[acyl-carrier-protein] S-acetyltransferase (EC 2.3.1.180), encoded by NZ_CP035385_1_1199557_1203021. KEGG R01624; MetaNetX MNXR95376.
- H+ + Malonyl-acyl-carrierprotein- + Acetyl-ACP -> CO2 + Acetoacetyl-ACP + ACP in the cytosol. Acyl-[acyl-carrier-protein]:malonyl-[acyl-carrier-protein] C-acyltransferase (decarboxylating) (EC 2.3.1.179, 2.3.1.41), encoded by NZ_CP035385_1_1709717_1710667 or NZ_CP035385_1_1712845_1714083 or NZ_CP035385_1_2785004_2783322 or NZ_CP035385_1_3328157_3326952 or NZ_CP035385_1_4512008_4513222. KEGG R04355; MetaNetX MNXR100912.
- NADP + (R)-3-Hydroxybutanoyl-[acyl-carrier protein] <-> H+ + NADPH + Acetoacetyl-ACP in the cytosol. (3R)-3-Hydroxybutanoyl-[acyl-carrier protein]:NADP+ oxidoreductase (EC 1.1.1.100), encoded by NZ_CP035385_1_1711628_1712359 or NZ_CP035385_1_2785004_2783322. KEGG R04533; MetaNetX MNXR94951.
- Malonyl-CoA + ACP -> CoA + Malonyl-acyl-carrierprotein- in the cytosol. Malonyl-CoA:[acyl-carrier-protein] S-malonyltransferase (EC 2.3.1.86), encoded by NZ_CP035385_1_2785004_2783322. KEGG R01626; MetaNetX MNXR101421.
- H+ + Octanoyl-ACP + Malonyl-acyl-carrierprotein- -> CO2 + 3-oxodecanoyl-acp + ACP in the cytosol. Octanoyl-[acyl-carrier protein]:malonyl-[acyl-carrier-protein] C-acyltransferase (decarboxylating) (EC 2.3.1.179, 2.3.1.41), encoded by NZ_CP035385_1_1709717_1710667 or NZ_CP035385_1_1712845_1714083 or NZ_CP035385_1_2785004_2783322 or NZ_CP035385_1_3328157_3326952 or NZ_CP035385_1_4512008_4513222. KEGG R04960; MetaNetX MNXR109251.
- H+ + NADPH + 3-oxodecanoyl-acp -> NADP + (R)-3-Hydroxydecanoyl-[acyl-carrier protein] in the cytosol. (3R)-3-Hydroxydecanoyl-[acyl-carrier-protein]:NADP+ oxidoreductase (EC 1.1.1.100), encoded by NZ_CP035385_1_1711628_1712359 or NZ_CP035385_1_2785004_2783322. KEGG R04534; MetaNetX MNXR94941.
- (R)-3-Hydroxydecanoyl-[acyl-carrier protein] <-> H2O + (2E)-Decenoyl-[acp] in the cytosol. (3R)-3-Hydroxybutanoyl-[acyl-carrier-protein] hydro-lyase (EC 4.2.1.59, 4.2.1.58, 4.2.1.60, 4.2.1.61), encoded by NZ_CP035385_1_1605070_1604555 or NZ_CP035385_1_2785004_2783322 or NZ_CP035385_1_828106_828558. KEGG R04535; MetaNetX MNXR94876.
- H+ + NADH + (2E)-Decenoyl-[acp] -> NAD + Decanoyl-ACP in the cytosol. Decanoyl-[acyl-carrier protein]:malonyl-CoA C-acyltransferase(decarboxylating, oxoacyl- and enoyl-reducing) (EC 1.3.1.9), encoded by NZ_CP035385_1_2596320_2597096 or NZ_CP035385_1_2785004_2783322. KEGG R04961; MetaNetX MNXR109252.
- H+ + Decanoyl-ACP + Malonyl-acyl-carrierprotein- -> CO2 + 3-oxododecanoyl-acp + ACP in the cytosol. Decanoyl-[acyl-carrier protein]:malonyl-[acyl-carrier-protein] C-acyltransferase (decarboxylating) (EC 2.3.1.179, 2.3.1.41), encoded by NZ_CP035385_1_1709717_1710667 or NZ_CP035385_1_1712845_1714083 or NZ_CP035385_1_2785004_2783322 or NZ_CP035385_1_3328157_3326952 or NZ_CP035385_1_4512008_4513222. KEGG R04963; MetaNetX MNXR109254.
- NADP + D-3-Hydroxydodecanoyl-[acp] <-> H+ + NADPH + 3-oxododecanoyl-acp in the cytosol. (3R)-3-Hydroxydodecanoyl-[acyl-carrier-protein]:NADP+ oxidoreductase (EC 1.1.1.100), encoded by NZ_CP035385_1_1711628_1712359 or NZ_CP035385_1_2785004_2783322. KEGG R04964; MetaNetX MNXR94942.
- H+ + Myristoyl-ACP + Malonyl-acyl-carrierprotein- -> CO2 + 3-oxohexadecanoyl-acp + ACP in the cytosol. Tetradecanoyl-[acyl-carrier protein]:malonyl-[acyl-carrier-protein] C-acyltransferase (decarboxylating) (EC 2.3.1.179, 2.3.1.41), encoded by NZ_CP035385_1_1709717_1710667 or NZ_CP035385_1_1712845_1714083 or NZ_CP035385_1_2785004_2783322 or NZ_CP035385_1_3328157_3326952 or NZ_CP035385_1_4512008_4513222. KEGG R04968; MetaNetX MNXR109257.
- NADP + R-3-hydroxypalmitoyl-acyl-carrierprotein- <-> H+ + NADPH + 3-oxohexadecanoyl-acp in the cytosol. (3R)-3-Hydroxypalmitoyl-[acyl-carrier-protein]:NADP+ oxidoreductase (EC 1.1.1.100), encoded by NZ_CP035385_1_1711628_1712359 or NZ_CP035385_1_2785004_2783322. KEGG R04543; MetaNetX MNXR94946.
- H+ + Dodecanoyl-ACP + Malonyl-acyl-carrierprotein- -> CO2 + 3-oxotetradecanoyl-acp + ACP in the cytosol. dodecanoyl-[acyl-carrier-protein]:malonyl-[acyl-carrier-protein] C-acyltransferase (decarboxylating) (EC 2.3.1.179, 2.3.1.41), encoded by NZ_CP035385_1_1709717_1710667 or NZ_CP035385_1_1712845_1714083 or NZ_CP035385_1_2785004_2783322 or NZ_CP035385_1_3328157_3326952 or NZ_CP035385_1_4512008_4513222. KEGG R04726; MetaNetX MNXR109082.
- NADP + HMA <-> H+ + NADPH + 3-oxotetradecanoyl-acp in the cytosol. (3R)-3-Hydroxytetradecanoyl-[acyl-carrier-protein]:NADP+ oxidoreductase (EC 1.1.1.100), encoded by NZ_CP035385_1_1711628_1712359 or NZ_CP035385_1_2785004_2783322. KEGG R04566; MetaNetX MNXR94944.
- H+ + Hexanoyl-ACP + Malonyl-acyl-carrierprotein- -> CO2 + 3-oxooctanoyl-acp + ACP in the cytosol. hexanoyl-[acyl-carrier protein]:malonyl-[acyl-carrier-protein] C-acyltransferase (decarboxylating) (EC 2.3.1.179, 2.3.1.41), encoded by NZ_CP035385_1_1709717_1710667 or NZ_CP035385_1_1712845_1714083 or NZ_CP035385_1_2785004_2783322 or NZ_CP035385_1_3328157_3326952 or NZ_CP035385_1_4512008_4513222. KEGG R04957; MetaNetX MNXR109248.
- NADP + (R)-3-Hydroxyoctanoyl-[acyl-carrier protein] <-> H+ + NADPH + 3-oxooctanoyl-acp in the cytosol. (3R)-3-Hydroxyoctanoyl-[acyl-carrier-protein]:NADP+ oxidoreductase (EC 1.1.1.100), encoded by NZ_CP035385_1_1711628_1712359 or NZ_CP035385_1_2785004_2783322. KEGG R04536; MetaNetX MNXR94953.
- H+ + NADH + (2E)-Dodecenoyl-[acp] -> NAD + Dodecanoyl-ACP in the cytosol. Dodecanoyl-[acyl-carrier protein]:malonyl-CoA C-acyltransferase(decarboxylating, oxoacyl- and enoyl-reducing) (EC 1.3.1.9), encoded by NZ_CP035385_1_2596320_2597096 or NZ_CP035385_1_2785004_2783322. KEGG R04724; MetaNetX MNXR109080.
- D-3-Hydroxyhexanoyl-[acp] <-> H2O + (2E)-Hexenoyl-[acp] in the cytosol. (3R)-3-Hydroxybutanoyl-[acyl-carrier-protein] hydro-lyase (EC 4.2.1.59, 4.2.1.58, 4.2.1.60, 4.2.1.61), encoded by NZ_CP035385_1_1605070_1604555 or NZ_CP035385_1_2785004_2783322 or NZ_CP035385_1_828106_828558. KEGG R04954; MetaNetX MNXR94887.
- H+ + NADH + (2E)-Hexenoyl-[acp] -> NAD + Hexanoyl-ACP in the cytosol. Hexanoyl-[acyl-carrier protein]:malonyl-CoA C-acyltransferase(decarboxylating, oxoacyl- and enoyl-reducing) (EC 1.3.1.9), encoded by NZ_CP035385_1_2596320_2597096 or NZ_CP035385_1_2785004_2783322. KEGG R04955; MetaNetX MNXR109246.
- R-3-hydroxypalmitoyl-acyl-carrierprotein- <-> H2O + (2E)-Hexadecenoyl-[acp] in the cytosol. (3R)-3-Hydroxypalmitoyl-[acyl-carrier-protein] hydro-lyase (EC 4.2.1.59, 4.2.1.58, 4.2.1.60, 4.2.1.61), encoded by NZ_CP035385_1_1605070_1604555 or NZ_CP035385_1_2785004_2783322 or NZ_CP035385_1_828106_828558. KEGG R04544; MetaNetX MNXR94881.
- H+ + NADH + (2E)-Hexadecenoyl-[acp] -> NAD + hexadecanoyl-acp in the cytosol. Hexadecanoyl-[acyl-carrier protein]:malonyl-CoA C-acyltransferase(decarboxylating, oxoacyl- and enoyl-reducing) (EC 1.3.1.9), encoded by NZ_CP035385_1_2596320_2597096 or NZ_CP035385_1_2785004_2783322. KEGG R04969; MetaNetX MNXR109258.
- (R)-3-Hydroxyoctanoyl-[acyl-carrier protein] -> H2O + (2E)-Octenoyl-[acp] in the cytosol. (3R)-3-Hydroxybutanoyl-[acyl-carrier-protein] hydro-lyase (EC 4.2.1.59, 4.2.1.58, 4.2.1.60, 4.2.1.61), encoded by NZ_CP035385_1_1605070_1604555 or NZ_CP035385_1_2785004_2783322 or NZ_CP035385_1_828106_828558. KEGG R04537; MetaNetX MNXR94888.
- H+ + NADH + (2E)-Octenoyl-[acp] -> NAD + Octanoyl-ACP in the cytosol. Octanoyl-[acyl-carrier protein]:malonyl-CoA C-acyltransferase(decarboxylating, oxoacyl- and enoyl-reducing) (EC 1.3.1.9), encoded by NZ_CP035385_1_2596320_2597096 or NZ_CP035385_1_2785004_2783322. KEGG R04958; MetaNetX MNXR109249.
- HMA <-> H2O + (2E)-Tetradecenoyl-[acp] in the cytosol. (3R)-3-Hydroxypalmitoyl-[acyl-carrier-protein] hydro-lyase (EC 4.2.1.59, 4.2.1.58, 4.2.1.60, 4.2.1.61), encoded by NZ_CP035385_1_1605070_1604555 or NZ_CP035385_1_2785004_2783322 or NZ_CP035385_1_828106_828558. KEGG R04568; MetaNetX MNXR94879.
- H+ + NADH + (2E)-Tetradecenoyl-[acp] -> NAD + Myristoyl-ACP in the cytosol. Tetradecanoyl-[acyl-carrier protein]:malonyl-CoA C-acyltransferase(decarboxylating, oxoacyl- and enoyl-reducing) (EC 1.3.1.9), encoded by NZ_CP035385_1_2596320_2597096 or NZ_CP035385_1_2785004_2783322. KEGG R04966; MetaNetX MNXR109255.
- H2O + Decanoyl-CoA -> H+ + CoA + Decanoate in the cytosol. decanoyl-CoA hydrolase (EC 3.1.2.2), encoded by NZ_CP035385_1_1106797_1106177. MetaNetX MNXR122908.
- H2O + Lauroyl-CoA -> H+ + CoA + ddca in the cytosol. lauroyl-CoA hydrolase (EC 3.1.2.2), encoded by NZ_CP035385_1_1106797_1106177. MetaNetX MNXR122907.
- H2O + Myristoyl-CoA -> H+ + CoA + Myristic acid in the cytosol. myristoyl-CoA hydrolase (EC 3.1.2.2), encoded by NZ_CP035385_1_1106797_1106177. MetaNetX MNXR122906.
- H2O + strcoa -> H+ + CoA + ocdca in the cytosol. Stearoyl-CoA hydrolase (EC 3.1.2.2), encoded by NZ_CP035385_1_1106797_1106177. KEGG R08174; MetaNetX MNXR99133.
- H2O + Icosanoyl-CoA -> 2 H+ + CoA + Arachidic acid in the cytosol. Icosanoyl-CoA hydrolase (EC 3.1.2.2), encoded by NZ_CP035385_1_1106797_1106177. KEGG R08175; MetaNetX MNXR111749.
- H2O + Oleoyl-CoA -> H+ + CoA + Oleate in the cytosol. Oleoyl-CoA hydrolase (EC 3.1.2.2), encoded by NZ_CP035385_1_1106797_1106177. KEGG R08176; MetaNetX MNXR111750.
- H2O + Linoleoyl-CoA -> 2 H+ + CoA + Linoleate in the cytosol. Linoleoyl-CoA hydrolase (EC 3.1.2.2), encoded by NZ_CP035385_1_1106797_1106177. KEGG R08177; MetaNetX MNXR99136.
- H2O + alpha-Linolenoyl-CoA -> 2 H+ + CoA + Linolenate in the cytosol. rxn11713 (EC 3.1.2.2), encoded by NZ_CP035385_1_1106797_1106177. KEGG R08178; MetaNetX MNXR99138.
- H2O + (5Z,8Z,11Z,14Z,17Z)-Icosapentaenoyl-CoA -> 2 H+ + CoA + Eicosapentaenoic acid in the cytosol. rxn11714 (EC 3.1.2.2), encoded by NZ_CP035385_1_1106797_1106177. KEGG R08179; MetaNetX MNXR111751.
- H2O + (4Z,7Z,10Z,13Z,16Z,19Z)-Docosahexaenoyl-CoA -> 2 H+ + CoA + Docosahexaenoic acid in the cytosol. rxn11715 (EC 3.1.2.2), encoded by NZ_CP035385_1_1106797_1106177. KEGG R08180; MetaNetX MNXR111752.
- H2O + gamma-Linolenoyl-CoA -> 2 H+ + CoA + Gamolenic acid in the cytosol. rxn11716 (EC 3.1.2.2), encoded by NZ_CP035385_1_1106797_1106177. KEGG R08181; MetaNetX MNXR111753.
- H2O + 8,11,14-Icosatrienoyl-CoA -> 2 H+ + CoA + 8,11,14-Icosatrienoate in the cytosol. rxn11717 (EC 3.1.2.2), encoded by NZ_CP035385_1_1106797_1106177. KEGG R08182; MetaNetX MNXR111754.
- H2O + Arachidonyl-CoA -> 2 H+ + CoA + Arachidonate in the cytosol. rxn11718 (EC 3.1.2.2), encoded by NZ_CP035385_1_1106797_1106177. KEGG R08183; MetaNetX MNXR111755.

Genes: NZ_CP035385_1_1106797_1106177, NZ_CP035385_1_2596320_2597096, NZ_CP035385_1_2785004_2783322, NZ_CP035385_1_1605070_1604555, NZ_CP035385_1_828106_828558, NZ_CP035385_1_1711628_1712359, NZ_CP035385_1_1709717_1710667, NZ_CP035385_1_1712845_1714083, NZ_CP035385_1_3328157_3326952, NZ_CP035385_1_4512008_4513222, NZ_CP035385_1_1199557_1203021